One subsystem of Klebsiella_variicola_Metacyc (JunGeng/Microbiota-D3), a genome-scale metabolic model of Klebsiella variicola: 3 reactions and 3 genes.

1. enoyl-CoA hydratase;(3S)-3-hydroxyacyl-CoA hydro-lyase;2-enoyl-CoA hydratase;Enoyl-CoA hydratase, mitochondrial, EC 4.2.1.17
   trans-2,3-dehydroacyl-CoA + H2O → (3S)-3-hydroxyacyl-CoA  (system)
   Genes: WP_022066019.1 or WP_040970808.1

2. 3-hydroxyacyl-CoA dehydrogenase;(S)-3-hydroxyacyl-CoA:NAD+ oxidoreductase;Hydroxyacyl-coenzyme A dehydrogenase, mitochondrial;3S-hydroxyacyl-CoA dehydrogenase;3-hydroxyacyl-CoA dehydrogenase type-2, EC 1.1.1.35
   (3S)-3-hydroxyacyl-CoA + NAD+ → 3-KETOACYL-COA + NADH + H+  (system)
   Genes: WP_022066019.1 or WP_040970808.1

3. fatty acid:CoA ligase (AMP-forming);Long-chain-fatty-acid--CoA ligase 5;fatty acid-CoA ligase;Long-chain-fatty-acid--CoA ligase ACSBG1;short chain acyl-CoA synthetase;Long-chain-fatty-acid--CoA ligase 6;fatty acyl-CoA synthetase;Long-chain-fatty-acid--CoA ligase 3;2,3,4-saturated fatty acyl-CoA ligase;long-chain acyl-CoA synthetase;Long-chain-fatty-acid--CoA ligase ACSBG2;Long-chain-fatty-acid--CoA ligase 4, EC 6.2.1.3
   ATP + CoA + CPD66-39 → AMP + diphosphate + Saturated-Fatty-Acyl-CoA  (system)
   Genes: WP_040975948.1

Subsystem: fatty acid beta-oxidation VI (peroxisome)